Generated from BioCyc Pathway/Genome Database (bernardnguyen/RetSynth): flavonol acylglucoside biosynthesis I-kaempferol derivatives
Organism: an organism or community that the file does not name
7 reactions.

- kaempferol-3-glucoside + 4-coumaroyl-CoA + H+ -> kaempferol 3-O-(3''-O-p-coumaroyl)-glucoside + CoA in the CCO-CYTOSOL. kaempferol 3-glucoside 3"-O-coumaroyltransferase (EC 2.3.1.-), no gene assigned.
- kaempferol-3-glucoside + 4-coumaroyl-CoA + H+ -> kaempferol 3-O-(4''-O-p-coumaroyl)-glucoside + CoA in the CCO-CYTOSOL. kaempferol 3-glucoside 4"-O-coumaroyltransferase (EC 2.3.1.-), no gene assigned.
- kaempferol-3-glucoside + feruloyl-CoA + H+ -> kaempferol 3-O-(6''-O-feruloyl)-glucoside + CoA in the CCO-CYTOSOL. kaempferol 3-glucoside 6"-O-feruloyltransferase (EC 2.3.1.-), no gene assigned.
- kaempferol 3-O-(6''-O-feruloyl)-glucoside + 4-coumaroyl-CoA -> kaempferol 3-O-(3''-O-p-coumaroyl, 6''-O-feruloyl)-glucoside + CoA in the CCO-CYTOSOL. kaempferol 3-(6"-O-feruloyl)-glucoside 3"-coumaroyltransferase (EC 2.3.1.-), no gene assigned.
- kaempferol-3-glucoside + 4-coumaroyl-CoA + H+ -> kaempferol 3-O-(6''-O-p-coumaroyl)-glucoside + CoA in the CCO-CYTOSOL. kaempferol 3-glucoside 6"-O-coumaroyltransferase (EC 2.3.1.-), no gene assigned.
- kaempferol 3-O-(6''-O-p-coumaroyl)-glucoside + 4-coumaroyl-CoA -> kaempferol 3-O-(3'',6''-O-di-p-coumaroyl)-glucoside + CoA in the CCO-CYTOSOL. kaempferol 3-(6"-O-p-coumaroyl)-glucoside 3"-coumaroyltransferase (EC 2.3.1.-), no gene assigned.
- kaempferol 3-O-(6''-O-p-coumaroyl)-glucoside + 4-coumaroyl-CoA -> kaempferol 3-O-(4'',6''-O-di-p-coumaroyl)-glucoside + CoA in the CCO-CYTOSOL. kaempferol 3-glucoside-(6"-O-coumaroyl)-glucoside 4"-coumaroyltransferase (EC 2.3.1.-), no gene assigned.